One subsystem of AGORA2 Lactobacillus reuteri I5007, a genome-scale metabolic model of Lactobacillus reuteri I5007, version 2.01: 19 reactions and 6 genes.
Reactions are grouped by the subsystem they have in other AGORA2 strains.

- 2-Octaprenyl-3-methyl-6-methoxy-1,4-benzoquinone + NADPH + O2 → H2O + NADP+ + 2-Octaprenyl-3-methyl-5-hydroxy-6-methoxy-1,4-benzoquinone in the cytoplasm. oxidoreductase (EC 1.14.13.-), no gene assigned.
- S-Adenosyl-L-methionine + 2-Octaprenyl-3-methyl-5-hydroxy-6-methoxy-1,4-benzoquinone ⇌ S-Adenosyl-L-homocysteine + Ubiquinone-8 in the cytoplasm. 3-demethylubiquinone-9 3-o-methyltransferase (EC 2.1.1.64), no gene assigned.
- S-Adenosyl-L-homocysteine + H+ + Menaquinone 7 → 2-Demethylmenaquinone 7 + S-Adenosyl-L-methionine in the cytoplasm. S-adenosylmethione:2-demthylmenaquinone methyltransferase (menaquinone 7), reversed (EC 2.1.1.163), no gene assigned.
- 2-Demethylmenaquinone 7 + CO2 + NADH + Diphosphate → 1,4-Dihydroxy-2-naphthoate + all-trans-Heptaprenyl diphosphate + NAD+ in the cytoplasm. 1,4-dihydroxy-2-naphthoate polyprenyltransferase (EC 2.5.1.74), no gene assigned.
- 1,4-Dihydroxy-2-naphthoate + all-trans-Octaprenyl diphosphate → 2-Demethylmenaquinone 8 + CO2 + H+ + Diphosphate in the cytoplasm. 1,4-dihydroxy-2-naphthoate octaprenyltransferase, encoded by 1340495.3.830.peg.
- 2-Demethylmenaquinone 8 + S-Adenosyl-L-methionine ⇌ S-Adenosyl-L-homocysteine + H+ + Menaquinone 8 in the cytoplasm. S-adenosylmethione:2-demthylmenaquinone methyltransferase (menaquinone 8), encoded by 1340495.3.831.peg.
- 2-Octaprenyl-6-hydroxyphenol + S-Adenosyl-L-methionine → 2-Octaprenyl-6-methoxyphenol + S-Adenosyl-L-homocysteine + H+ in the cytoplasm. 2-octaprenyl-6-hydroxyphenol methylase (EC 2.1.1.222, 2.1.1.64), no gene assigned.
- 2-Octaprenyl-6-methoxyphenol + NADPH + O2 → 2-Octaprenyl-6-methoxy-1,4-benzoquinone + H2O + H+ + NADP+ in the cytoplasm. rxn03396, no gene assigned.
- 4-hydroxybenzoate + all-trans-Octaprenyl diphosphate → 3-Octaprenyl-4-hydroxybenzoate + Diphosphate in the cytoplasm. Hydroxybenzoate octaprenyltransferase (EC 2.5.1.39), no gene assigned.
- 3-Octaprenyl-4-hydroxybenzoate + H+ → 2-Octaprenylphenol + CO2 in the cytoplasm. Octaprenyl-hydroxybenzoate decarboxylase (EC 4.1.1.-), no gene assigned.
- 2-Octaprenylphenol + 0.5 O2 → 2-Octaprenyl-6-hydroxyphenol in the cytoplasm. 2-Octaprenylphenol hydroxylase, no gene assigned.
- 2-Oxoglutarate + H+ + Isochorismate ⇌ 2-Succinyl-6-hydroxy-2,4-cyclohexadiene-1-carboxylate + CO2 + Pyruvate in the cytoplasm. 2 succinyl 6 hydroxy 2 4 cyclohexadiene 1 carboxylate synthase (EC 4.2.99.20, 2.2.1.9), no gene assigned.
- 2-Succinyl-6-hydroxy-2,4-cyclohexadiene-1-carboxylate → H2O + o-Succinylbenzoate in the cytoplasm. O-succinylbenzoate-CoA synthase (EC 4.2.1.-), no gene assigned.
- ATP + CoA + o-Succinylbenzoate → AMP + Diphosphate + O-Succinylbenzoyl-CoA in the cytoplasm. o-succinylbenzoate-CoA ligase (EC 6.2.1.26), encoded by 1340495.3.1083.peg.
- H+ + O-Succinylbenzoyl-CoA → 1,4-Dihydroxy-2-naphthoyl-CoA + H2O in the cytoplasm. 1,4-dihydroxy-2-naphthoyl-CoA synthase, encoded by LRI_RS05375.
- 1,4-Dihydroxy-2-naphthoyl-CoA + H2O → CoA + 1,4-Dihydroxy-2-naphthoate + H+ in the cytoplasm. 1,4-dihydroxy-2-naphthoyl-CoA hydrolase, encoded by 1340495.3.1085.peg.
- O-Succinylbenzoyl-CoA → CoA + 1,4-Dihydroxy-2-naphthoate in the cytoplasm. naphthoate synthase (EC 4.1.3.36), encoded by 1340495.3.1084.peg.
- 4-hydroxybenzoate + Pyruvate ⇌ chorismate in the cytoplasm. 4-hydroxybenzoate:pyruvate ligase, reversible, no gene assigned.
- chorismate → Isochorismate in the cytoplasm. Isochorismate Synthase, no gene assigned.

Genes: 1340495.3.831.peg, 1340495.3.830.peg, LRI_RS05375, 1340495.3.1085.peg, 1340495.3.1084.peg, 1340495.3.1083.peg

Subsystem: Ubiquinone and other terpenoid-quinone biosynthesis